Burkholderia.gladioli_23_model (LanCong07/maize): Exchange and demand reactions
Organism: Burkholderia gladioli
7 reactions.

Boundary reactions, extracellular space, both ways: Cellobiose; L-Fucose; D-Galactarate; Propanoyl phosphate; Alpha,alpha'-Trehalose 6-phosphate.
Boundary reactions, cytosol, leaves the system: 4-Hydroxy-benzyl alcohol; Aminoacetaldehyde.